One subsystem of AGORA2 Bifidobacterium longum subsp longum KACC 91563, a genome-scale metabolic model of Bifidobacterium longum subsp longum KACC 91563, version 2.01: 17 reactions and 10 genes.

- Citrate <=> cis-Aconitate + Water in the cytosol. aconitase (half-reaction A, Citrate hydro-lyase) (EC 4.2.1.3), encoded by unknown gene and (BLNIAS_RS03655 or WP_014485554.1).
- cis-Aconitate + Water <=> Isocitrate in the cytosol. aconitase (half-reaction B, Isocitrate hydro-lyase) (EC 4.2.1.3), encoded by (BLNIAS_RS03655 or WP_014485554.1) and unknown gene.
- Isocitrate + Nicotinamide adenine dinucleotide phosphate => 2-Oxoglutarate + Carbon dioxide + Nicotinamide adenine dinucleotide phosphate - reduced in the cytosol. Isocitrate Dehydrogenase (NADP) (EC 1.1.1.42), encoded by 1035817.4.854_7.peg.
- 2-Oxoglutarate + proton + Thiamine diphosphate => 3-Carboxy-1-hydroxypropyl-ThPP + Carbon dioxide in the cytosol. 2-oxoglutarate dehydrogenase (EC 1.2.4.2), encoded by 1035817.4.1313_13.peg.
- 3-Carboxy-1-hydroxypropyl-ThPP + lipoamide <=> S-Succinyldihydrolipoamide + Thiamine diphosphate in the cytosol. 3-Carboxy-1-hydroxypropyl-ThPP:lipoamide (EC 1.2.4.2), encoded by 1035817.4.1313_13.peg.
- Citrate + Coenzyme A + proton <=> Acetyl-CoA + Water + Oxaloacetate in the cytosol. Oxaloacetate synthase, reversible (EC 2.3.3.1, 2.3.3.3, 4.1.3.7), encoded by 1035817.4.372.peg.
- L-malate + Nicotinamide adenine dinucleotide <=> proton + Nicotinamide adenine dinucleotide - reduced + Oxaloacetate in the cytosol. Malate Dehydrogenase (EC 1.1.1.299, 1.1.1.37), no gene assigned.
- ATP + Oxaloacetate <=> ADP + Carbon dioxide + Phosphoenolpyruvate in the cytosol. phosphoenolpyruvate carboxykinase (EC 4.1.1.49), no gene assigned.
- Flavin adenine dinucleotide reduced + Ubiquinone-8 <=> Flavin adenine dinucleotide oxidized + Ubiquinol-8 in the cytosol. succinate dehyrdogenase (EC 1.3.99.1), encoded by BLNIAS_RS05865 and (WP_007053431.1 or BLNIAS_RS05860).
- Fumarate + Menaquinol 8 => Menaquinone 8 + Succinate in the cytosol. fumarate reductase (EC 1.3.99.1), encoded by (WP_007053431.1 or BLNIAS_RS05860) or ((BLNIAS_RS05860 or WP_007053431.1) and BLNIAS_RS05865).
- Flavin adenine dinucleotide oxidized + Succinate <=> Flavin adenine dinucleotide reduced + Fumarate in the cytosol. succinate dehydrogenase (EC 1.3.5.2), encoded by unknown gene and (WP_007053431.1 or BLNIAS_RS05860) and BLNIAS_RS05865.
- 2-Demethylmenaquinol 8 + Fumarate => 2-Demethylmenaquinone 8 + Succinate in the cytosol. fumarate reductase (EC 1.3.99.1), no gene assigned.
- Ubiquinone-8 + Succinate => Fumarate + Ubiquinol-8 in the cytosol. succinate dehydrogenase (irreversible) (EC 1.3.5.2), no gene assigned.
- Fumarate + Ubiquinol-8 => Ubiquinone-8 + Succinate in the cytosol. fumarate reductase (EC 1.3.99.1), no gene assigned.
- ATP + Coenzyme A + Succinate <=> ADP + hydrogenphosphate + Succinyl-CoA in the cytosol. succinyl-CoA synthetase (ADP-forming) (EC 6.2.1.5), encoded by 1035817.4.909_21.peg or 1035817.4.910_20.peg.
- dihydrolipoamide + Succinyl-CoA => S-Succinyldihydrolipoamide + Coenzyme A in the cytosol. succinyl-CoA:enzyme N6-(dihydrolipoyl)lysine S-succinyltransferase, irreversible, encoded by 1035817.4.1313_13.peg.
- Fumarate + Water <=> L-malate in the cytosol. Fumarase (EC 4.2.1.2), no gene assigned.

Genes: 1035817.4.1313_13.peg, BLNIAS_RS03655, WP_014485554.1, WP_007053431.1, BLNIAS_RS05860, BLNIAS_RS05865, 1035817.4.854_7.peg, 1035817.4.372.peg, 1035817.4.909_21.peg, 1035817.4.910_20.peg

Subsystem: Citric acid cycle